One subsystem of bin_64_operams (gzampieri/coco_paper), a genome-scale metabolic model of an organism or community that the file does not name: 3 reactions and 3 genes.
The model file names no subsystems; reactions are grouped by the subsystem or pathway that their identifiers have in BiGG, VMH, KEGG or MetaCyc, so a group may be only a fragment of its pathway.

1. Phosphoribosylformylglycinamidine synthase, EC 6.3.5.3
   ATP + N2-Formyl-N1-(5-phospho-D-ribosyl)glycinamide + L-Glutamine + H2O -> ADP + 2-(Formamido)-N1-(5-phospho-D-ribosyl)acetamidine + L-Glutamate + 2 H+ + Phosphate  (cytosol)
   Genes: bin_64_operams__84_1

2. Phosphoribosylaminoimidazole synthetase, EC 6.3.3.1
   ATP + 2-(Formamido)-N1-(5-phospho-D-ribosyl)acetamidine -> ADP + 5-amino-1-(5-phospho-D-ribosyl)imidazole + H+ + Phosphate  (cytosol)
   Genes: bin_64_operams__59_5

3. Uricase, EC 1.7.3.3
   2 H2O + O2 + Urate -> Allantoin + CO2 + Hydrogen peroxide  (cytosol)
   Genes: bin_64_operams__20_3

Subsystem: Nucleotides and nucleic acids